One subsystem of The Consensus Genome-Scale Metabolic Model of Yeast (hongzhonglu/digital_cell_course), a genome-scale metabolic model of Saccharomyces cerevisiae S288C: 24 reactions and 16 genes.

reaction | equation | compartment | EC | gene rule | PMID
adenosylmethionine decarboxylase | H+ + S-adenosyl-L-methionine → CO2 + S-adenosylmethioninamine | cytoplasm | 4.1.1.50 | SPE2 | 3087344
spermidine synthase | putrescine + S-adenosylmethioninamine → 5'-S-methyl-5'-thioadenosine + H+ + spermidine | cytoplasm | 2.5.1.16 | SPE3 | -
deoxyhypusine synthase, cytosolic/mitochondrial | H2O [cytoplasm] + spermidine [cytoplasm] + ubiquinone-6 [mitochondrion] → 4-aminobutanal [cytoplasm] + trimethylenediamine [cytoplasm] + ubiquinol-6 [mitochondrion] | several | 2.5.1.46 | DYS1 | -
spermine synthase | S-adenosylmethioninamine + spermidine → 5'-S-methyl-5'-thioadenosine + H+ + spermine | cytoplasm | 2.5.1.22 | SPE4 | -
poylamine oxidase | H2O + oxygen + spermine → 3-aminopropanal + hydrogen peroxide + spermidine | cytoplasm | 1.5.3.17 | FMS1 | 12670477
spermidine acetyltransferase | acetyl-CoA + spermidine → CoA + H+ + N(1)-acetylspermidine | cytoplasm | - | - | -
diamine transaminase | acetyl-CoA + spermine → CoA + H+ + N(1)-acetylspermine | cytoplasm | - | PAA1 | -
amidase | 4-guanidinobutanamide + H2O → 4-guanidinobutanoic acid + ammonium | cytoplasm | 6.3.5.7 | AMD2 or HER2 | -
Aminobutyraldehyde dehydrogenase | 4-aminobutanal + H2O + NAD → gamma-aminobutyrate + 2 H+ + NADH | mitochondrion | 1.2.1.5 | ALD4 | -
L-1-pyrroline-3-hydroxy-5-carboxylate dehydrogenase | 1-pyrroline-3-hydroxy-5-carboxylic acid + 2 H2O + NAD ⇌ erythro-4-hydroxy-L-glutamic acid + H+ + NADH | mitochondrion | 1.2.1.88 | PUT2 | -
L-4-hydroxyglutamate semialdehyde dehydrogenase | H2O + L-4-hydroxyglutamic semialdehyde + NAD ⇌ erythro-4-hydroxy-L-glutamic acid + 2 H+ + NADH | mitochondrion | 1.2.1.88 | PUT2 | -
L-erythro-4-hydroxyglutamate:2-oxoglutarate aminotransferase | 2-oxoglutarate + erythro-4-hydroxy-L-glutamic acid → 4-hydroxy-2-oxoglutarate + L-glutamate | cytoplasm | 2.6.1.1 | AAT2 | -
glutamate 5-kinase | ATP + L-glutamate → ADP + L-gamma-glutamyl phosphate | cytoplasm | 2.7.2.11 | PRO1 | -
glutamate-5-semialdehyde dehydrogenase | H+ + L-gamma-glutamyl phosphate + NADPH → L-glutamic 5-semialdehyde + NADP(+) + phosphate | cytoplasm | 1.2.1.41 | PRO2 | -
L-glutamate 5-semialdehyde dehydratase | L-glutamic 5-semialdehyde ⇌ 1-pyrroline-5-carboxylate + H+ + H2O | cytoplasm | - | - | -
pyrroline-5-carboxylate reductase | 1-pyrroline-5-carboxylate + 2 H+ + NADPH → L-proline + NADP(+) | cytoplasm | 1.5.1.2 | PRO3 | -
L-erythro-4-hydroxyglutamate:2-oxoglutarate aminotransferase | 2-oxoglutarate + erythro-4-hydroxy-L-glutamic acid → 4-hydroxy-2-oxoglutarate + L-glutamate | peroxisome | 2.6.1.1 | AAT2 | -
ornithine transaminase | 2-oxoglutarate + ornithine → L-glutamate + L-glutamic 5-semialdehyde | cytoplasm | 2.6.1.13 | CAR2 | -
proline oxidase (NAD) | FAD + L-proline → 1-pyrroline-5-carboxylate + FADH2 | mitochondrion | 1.5.5.2 | PUT1 | -
L-1-pyrroline-3-hydroxy-5-carboxylate spontaneous conversion to L-4-hydroxyglutamate semialdehyde | 1-pyrroline-3-hydroxy-5-carboxylic acid + H+ + H2O → L-4-hydroxyglutamic semialdehyde | mitochondrion | - | - | -
R07420 | N-phosphocreatine → phosphate + creatinine | cytoplasm | - | - | -
ATP:L-arginine Nomega-phosphotransferase | ADP + H+ + N(omega)-phospho-L-arginine ⇌ ATP + L-arginine | cytoplasm | 2.7.3.3 | - | -
L-hydroxyproline reductase (NADP) | 1-pyrroline-3-hydroxy-5-carboxylic acid + 2 H+ + NADPH → NADP(+) + trans-4-hydroxy-L-proline | cytoplasm | 1.5.1.2 | PRO3 | -
trans-4-hydroxy-L-proline dehydrogenase | NAD + trans-4-hydroxy-L-proline ⇌ 1-pyrroline-3-hydroxy-5-carboxylic acid + 2 H+ + NADH | cytoplasm | 1.5.1.2 | PRO3 | -

Genes: SPE2, AMD2, HER2, ALD4, DYS1, PRO1, PRO2, PUT2, AAT2, PRO3, CAR2, FMS1, PUT1, SPE3, SPE4, PAA1

Subsystem: Arginine and proline metabolism